HS (PaulineGHG/aucomana): Entner-Doudoroff pathway III (semi-phosphorylative)
Organism: an organism or community that the file does not name
6 reactions and 11 genes.

- 2-phospho-D-glycerate <=> H2O + phosphoenolpyruvate in the cytosol. phosphopyruvate hydratase, encoded by (CP000802_1_2914) or (CP000802_1_1646).
- H+ + phosphoenolpyruvate + ADP => pyruvate + ATP in the cytosol. pyruvate kinase I, encoded by (CP000802_1_1749) or (CP000802_1_1941).
- 2-phospho-D-glycerate <=> 3-phospho-D-glycerate in the cytosol. 2,3-bisphosphoglycerate-independent phosphoglycerate mutase, encoded by (CP000802_1_0806) or (CP000802_1_3826) or (CP000802_1_4629).
- 2-dehydro-3-deoxy-D-gluconate + ATP => H+ + 2-dehydro-3-deoxy-D-gluconate 6-phosphate + ADP in the cytosol. 2-dehydro-3-deoxygluconokinase, encoded by (CP000802_1_1848) or (CP000802_1_3732).
- 2-dehydro-3-deoxy-D-gluconate 6-phosphate => pyruvate + D-glyceraldehyde 3-phosphate in the cytosol. 2-dehydro-3-deoxyphosphogluconate aldolase/4-hydroxy-2-oxoglutarate aldolase, encoded by (CP000802_1_1936) or (CP000802_1_3905).
- D-glucono-1,5-lactone + H2O => H+ + D-gluconate in the cytosol. D-Glucono-1,5-lactone lactonohydrolase, no gene assigned.